A KEGG organism pathway
Organism: Serratia marcescens SM39 (Prokaryotes > Bacteria > Enterobacteria > Serratia)
Projected from a reference pathway through KEGG orthologs, so not all of it need apply to this organism.

[Reaction sequence 1]
1) L-Aspartate => Iminoaspartate. L-Aspartate + Oxygen <=> Iminoaspartate + Hydrogen peroxide (R00481, EC 1.4.3.16). Catalysed by L-aspartate oxidase: nadB (SM39_3275). Alternatively: L-Aspartate + NAD+ <=> Iminoaspartate + NADH + H+ (R07410, EC 1.4.1.21). Catalysed by aspartate dehydrogenase: SM39_3550. Alternatively: L-Aspartate + NADP+ <=> Iminoaspartate + NADPH + H+ (R07407, EC 1.4.1.21). Catalysed by aspartate dehydrogenase: SM39_3550.
2) Iminoaspartate => Quinolinate. Quinolinate + 2 H2O + Orthophosphate <=> Iminoaspartate + Glycerone phosphate (R04292, EC 2.5.1.72). Catalysed by quinolinate synthase: nadA (SM39_0698).
3) Quinolinate => Nicotinate D-ribonucleotide. Nicotinate D-ribonucleotide + Diphosphate + CO2 <=> Quinolinate + 5-Phospho-alpha-D-ribose 1-diphosphate (R03348, EC 2.4.2.19). Catalysed by nicotinate-nucleotide pyrophosphorylase (carboxylating): nadC (SM39_0093).
4) Nicotinate D-ribonucleotide <=> Deamino-NAD+. ATP + Nicotinate D-ribonucleotide <=> Diphosphate + Deamino-NAD+ (R03005, EC 2.7.7.1, 2.7.7.18). Catalysed by nicotinate-nucleotide adenylyltransferase: nadD (SM39_0620); HTH-type transcriptional regulator, transcriptional repressor of NAD biosynthesis genes: nadR (SM39_5005).
5) Deamino-NAD+ => NAD+. ATP + Deamino-NAD+ + L-Glutamine + H2O <=> AMP + Diphosphate + NAD+ + L-Glutamate (R00257, EC 6.3.5.1). Catalysed by NAD+ synthase (glutamine-hydrolysing): SM39_3249.

[Reaction sequence 2]
1) Nicotinate => 6-Hydroxynicotinate. Nicotinate + H2O + 2 Ferricytochrome <=> 6-Hydroxynicotinate + 2 Ferrocytochrome + 2 H+ (R09473, EC 1.17.2.1). Catalysed by nicotinate dehydrogenase subunit A: SM39_1773, SM39_1933; nicotinate dehydrogenase subunit B: SM39_1774, SM39_1932.
2) 6-Hydroxynicotinate => 2,5-Dihydroxypyridine. 6-Hydroxynicotinate + NADH + Oxygen + H+ <=> 2,5-Dihydroxypyridine + NAD+ + CO2 + H2O (R08764, EC 1.14.13.114). Catalysed by 6-hydroxynicotinate 3-monooxygenase: SM39_1770.
3) 2,5-Dihydroxypyridine => N-Formylmaleamic acid. 2,5-Dihydroxypyridine + Oxygen <=> N-Formylmaleamic acid (R09125, EC 1.13.11.9). Catalysed by 2,5-dihydroxypyridine 5,6-dioxygenase: SM39_1771.
4) N-Formylmaleamic acid => Maleamate. N-Formylmaleamic acid + H2O <=> Maleamate + Formate (R09126, EC 3.5.1.106). Catalysed by N-formylmaleamate deformylase: SM39_1769.
5) Maleamate => Maleic acid. Maleic acid + Ammonia <=> Maleamate + H2O (R03540, EC 3.5.1.107). Catalysed by maleamate amidohydrolase: SM39_1767.
6) Maleic acid <=> Fumarate (R01087, EC 5.2.1.1). Catalysed by maleate isomerase: maiA (SM39_1768).

[Further reactions]
Succinate semialdehyde => Succinate. Succinate semialdehyde + NAD+ + H2O <=> Succinate + NADH + H+ (R00713, EC 1.2.1.16). Catalysed by succinate-semialdehyde dehydrogenase / glutarate-semialdehyde dehydrogenase: gabD (SM39_2575), SM39_3540, SM39_1975, SM39_3762.
Succinate semialdehyde => Succinate. Succinate semialdehyde + NADP+ + H2O <=> Succinate + NADPH + H+ (R00714, EC 1.2.1.16, 1.2.1.79). Catalysed by succinate-semialdehyde dehydrogenase / glutarate-semialdehyde dehydrogenase: gabD, SM39_3540, SM39_1975, SM39_3762.
Nicotinate D-ribonucleotide <=> Nicotinate. Nicotinate D-ribonucleotide + Diphosphate + ADP + Orthophosphate <=> Nicotinate + 5-Phospho-alpha-D-ribose 1-diphosphate + ATP + H2O + H+ (R01724, EC 6.3.4.21). Catalysed by nicotinate phosphoribosyltransferase: pncB (SM39_1186).
Nicotinate D-ribonucleotide => Nicotinate D-ribonucleoside. Nicotinate D-ribonucleotide + H2O <=> Nicotinate D-ribonucleoside + Orthophosphate (R03346, EC 3.1.3.5). Catalysed by 5'-nucleotidase: nagD (SM39_0642); 5'/3'-nucleotidase: surE (SM39_0141); 5'-nucleotidase / UDP-sugar diphosphatase: ushA (SM39_0468).
Nicotinate D-ribonucleoside <=> Nicotinate. Nicotinate D-ribonucleoside + Orthophosphate <=> Nicotinate + alpha-D-Ribose 1-phosphate + H+ (R02295, EC 2.4.2.1). Catalysed by purine-nucleoside phosphorylase: xapA (SM39_3690); purine-nucleoside phosphorylase: deoD (SM39_5001).
Deamino-NAD+ => Nicotinate D-ribonucleotide. Deamino-NAD+ + H2O <=> AMP + Nicotinate D-ribonucleotide (R03004, EC 3.6.1.22, 3.6.1.9). Catalysed by NAD+ diphosphatase: nudC (SM39_4215); nucleoside triphosphate diphosphatase: mazG (SM39_0108).
Nicotinamide => Nicotinate. Nicotinamide + H2O <=> Nicotinate + Ammonia (R01268, EC 3.5.1.19). Catalysed by nicotinamidase/pyrazinamidase: pncA (SM39_2197).
NAD+ => Nicotinamide D-ribonucleotide. NAD+ + H2O <=> AMP + Nicotinamide D-ribonucleotide (R00103, EC 3.6.1.22, 3.6.1.9). Catalysed by NAD+ diphosphatase: nudC; nucleoside triphosphate diphosphatase: mazG.
Nicotinamide D-ribonucleotide <=> NAD+. ATP + Nicotinamide D-ribonucleotide <=> Diphosphate + NAD+ (R00137, EC 2.7.7.1, 2.7.7.18). Catalysed by nicotinate-nucleotide adenylyltransferase: nadD; HTH-type transcriptional regulator, transcriptional repressor of NAD biosynthesis genes: nadR.
NAD+ => NADP+. ATP + NAD+ <=> ADP + NADP+ (R00104, EC 2.7.1.23). Catalysed by NAD+ kinase: ppnK (SM39_3283).
NAD+ <=> NADP+. NADPH + NAD+ <=> NADP+ + NADH (R00112, EC 1.6.1.1). Catalysed by NAD(P) transhydrogenase: sthA (SM39_4650).
NAD+ => Nicotinamide. NAD+ + Histone N6-acetyl-L-lysine + H2O <=> Nicotinamide + Histone-L-lysine + O-Acetyl-ADP-ribose + H+ (R10633, EC 2.3.1.286). Catalysed by NAD-dependent protein deacetylase/lipoamidase: npdA (SM39_1480).
NAD+ => Nicotinamide. NAD+ + Protein N6-acetyl-L-lysine + H2O <=> Nicotinamide + Protein lysine + O-Acetyl-ADP-ribose + H+ (R10634, EC 2.3.1.286). Catalysed by NAD-dependent protein deacetylase/lipoamidase: npdA.
NAD+ <=> NADP+. NADPH + NAD+ + H+ <=> NADP+ + NADH + H+ (R13176, EC 7.1.1.1). Catalysed by proton-translocating NAD(P)+ transhydrogenase subunit alpha: pntA (SM39_2012); proton-translocating NAD(P)+ transhydrogenase subunit beta: pntB (SM39_2011).
Nicotinamide D-ribonucleotide => Nicotinate D-ribonucleotide. Nicotinamide D-ribonucleotide + H2O <=> Nicotinate D-ribonucleotide + Ammonia (R02322, EC 3.5.1.42). Catalysed by nicotinamide-nucleotide amidase: SM39_0159.
Nicotinamide D-ribonucleotide => Nicotinamide-beta-riboside. Nicotinamide D-ribonucleotide + H2O <=> Nicotinamide-beta-riboside + Orthophosphate (R02323, EC 3.1.3.5). Catalysed by 5'-nucleotidase: nagD; 5'/3'-nucleotidase: surE; 5'-nucleotidase / UDP-sugar diphosphatase: ushA.
Nicotinamide-beta-riboside <=> Nicotinamide. Nicotinamide-beta-riboside + Orthophosphate <=> Nicotinamide + alpha-D-Ribose 1-phosphate (R02294, EC 2.4.2.1). Catalysed by purine-nucleoside phosphorylase: xapA; purine-nucleoside phosphorylase: deoD.
Nicotinamide-beta-riboside => Nicotinamide D-ribonucleotide. ATP + Nicotinamide-beta-riboside <=> ADP + Nicotinamide D-ribonucleotide (R02324, EC 2.7.1.22). Catalysed by HTH-type transcriptional regulator, transcriptional repressor of NAD biosynthesis genes: nadR.

This pathway is Nicotinate and nicotinamide metabolism - Serratia marcescens SM39.
KEGG pathway smar00760
Class: Metabolism > Metabolism of cofactors and vitamins

[Modules complete in this genome]
NAD biosynthesis, aspartate => quinolinate => NAD (M00115)
Nicotinate degradation, nicotinate => fumarate (M00622)
